Path2Models BMID000000141227: Chlorocyclohexane and chlorobenzene degradation
Organism: Coxiella burnetii (strain CbuG_Q212)
9 reactions and 3 genes.
The model assigns no subsystems; reactions are grouped by the KEGG pathway of their KEGG reaction, so a group may be only a fragment of its pathway. Arrows are two-way because the pipeline did not curate directions.

- H2O + beta-hexachlorocyclohexane <=> H(+) + Cl(-) + beta-2,3,4,5,6-Pentachlorocyclohexanol in the intracellular. beta-hexachlorocyclohexane halidohydrolase (EC 3.8.1.5), encoded by CbuG_0785. KEGG R07669.
- H2O + beta-2,3,4,5,6-Pentachlorocyclohexanol <=> H(+) + Cl(-) + beta-2,3,5,6-Tetrachloro-1,4-cyclohexanediol in the intracellular. beta-2,3,4,5,6-Pentachlorocyclohexanol halidohydrolase (EC 3.8.1.5), encoded by CbuG_0785. KEGG R07670.
- H2O + (3R,6R)-1,3,4,6-tetrachlorocyclohexa-1,4-diene <=> H(+) + 2,4,5-trichlorocyclohexa-2,5-dien-1-ol + Cl(-) in the intracellular. 1,3,4,6-tetrachloro-1,4-cyclohexadiene chlorohydrolase (EC 3.8.1.5), encoded by CbuG_0785 or MetaCyc_GC8S_783_MONOMER. KEGG R05369.
- H2O + 2,4,5-trichlorocyclohexa-2,5-dien-1-ol <=> H(+) + Cl(-) + 2,5-dichloro-2,5-cyclohexadiene-1,4-diol in the intracellular. R05370 (EC 3.8.1.5), encoded by CbuG_0785 or MetaCyc_GC8S_783_MONOMER. KEGG R05370.
- H(+) + glycolate + Cl(-) <=> chloroacetate + H2O in the intracellular. Chloroacetic acid halidohydrolase (EC 3.8.1.10, 3.8.1.2, 3.8.1.3, 3.8.1.9), no gene assigned. KEGG R05287.
- 2 H(+) + Cl(-) + 2,5-dichlorophenol <=> 2,4,5-trichlorocyclohexa-2,5-dien-1-ol in the intracellular. R05484, no gene assigned. KEGG R05484.
- H(+) + 1,2,4-trichlorobenzene + Cl(-) <=> (3R,6R)-1,3,4,6-tetrachlorocyclohexa-1,4-diene in the intracellular. R05483, no gene assigned. KEGG R05483.
- H2O + 4-carboxylatomethylenebut-2-en-4-olide <=> H(+) + maleylacetate in the intracellular. 4-Carboxymethylenebut-2-en-4-olide lactonohydrolase (EC 3.1.1.45), encoded by MetaCyc_GC8S_888_MONOMER. KEGG R03893.
- H2O + trans-dienelactone <=> H(+) + maleylacetate in the intracellular. 4-carboxymethylenebut-2-en-4-olide lactonohydrolase (EC 3.1.1.45), encoded by MetaCyc_GC8S_888_MONOMER. KEGG R06838.

Genes: CbuG_0785, MetaCyc_GC8S_783_MONOMER, MetaCyc_GC8S_888_MONOMER